Benzoate degradation - Paenibacillus polymyxa Sb3-1
KEGG pathway ppoy00362
Organism: Paenibacillus polymyxa Sb3-1 (Prokaryotes > Bacteria > Bacilli > Paenibacillus)
Genes are placed on KEGG's reference pathway by orthology. The organism may not use every step.
Class: Metabolism > Xenobiotics biodegradation and metabolism

[Reactions]
  Cyclohexane-1-carboxylate => trans-4-Hydroxycyclohexanecarboxylate. Cyclohexane-1-carboxylate + 2 Reduced ferredoxin + Oxygen + 2 H+ <=> trans-4-Hydroxycyclohexanecarboxylate + 2 Oxidized ferredoxin + H2O (R13327, EC 1.14.15.40). Catalysed by ferredoxin, 2Fe-2S: RE92_22030.
  Catechol => 2-Hydroxymuconate semialdehyde. Catechol + Oxygen <=> 2-Hydroxymuconate semialdehyde (R00816, EC 1.13.11.2). Catalysed by catechol 2,3-dioxygenase: RE92_23700.
  2-Carboxy-2,5-dihydro-5-oxofuran-2-acetate <=> 2-Oxo-2,3-dihydrofuran-5-acetate. 2-Carboxy-2,5-dihydro-5-oxofuran-2-acetate <=> 2-Oxo-2,3-dihydrofuran-5-acetate + CO2 (R03470, EC 4.1.1.44). Catalysed by 4-carboxymuconolactone decarboxylase: RE92_03700.
  (S)-3-Hydroxybutanoyl-CoA => Acetoacetyl-CoA. (S)-3-Hydroxybutanoyl-CoA + NADP+ <=> Acetoacetyl-CoA + NADPH + H+ (R01976, EC 1.1.1.157). Catalysed by 3-hydroxybutyryl-CoA dehydrogenase: RE92_22320.
  Acetoacetyl-CoA => Acetyl-CoA. 2 Acetyl-CoA <=> CoA + Acetoacetyl-CoA (R00238, EC 2.3.1.9). Catalysed by acetyl-CoA C-acetyltransferase: RE92_05825.
  3-Sulfocatechol => 2-Hydroxymuconate. 3-Sulfocatechol + Oxygen + H2O <=> 2-Hydroxymuconate + Sulfite (R07795, EC 1.13.11.2). Catalysed by catechol 2,3-dioxygenase: RE92_23700.
